Aminoacyl-tRNA biosynthesis - Herbaspirillum seropedicae Z67
KEGG pathway hsz00970
Organism: Herbaspirillum seropedicae Z67 (Prokaryotes > Bacteria > Betaproteobacteria > Herbaspirillum)
Genes are placed on KEGG's reference pathway by orthology. The organism may not use every step.
Class: Genetic Information Processing > Translation

Reactions:
* L-Tyrosine => L-Tyrosyl-tRNA(Tyr). ATP + L-Tyrosine + tRNA(Tyr) <=> AMP + Diphosphate + L-Tyrosyl-tRNA(Tyr) (R02918, EC 6.1.1.1). Catalysed by tyrosyl-tRNA synthetase: ACP92_02020.
* L-Alanine => L-Alanyl-tRNA. ATP + L-Alanine + tRNA(Ala) <=> AMP + Diphosphate + L-Alanyl-tRNA (R03038, EC 6.1.1.7). Catalysed by alanyl-tRNA synthetase: ACP92_18020, ACP92_09505.
* L-Arginine => L-Arginyl-tRNA(Arg). ATP + L-Arginine + tRNA(Arg) <=> AMP + Diphosphate + L-Arginyl-tRNA(Arg) (R03646, EC 6.1.1.19). Catalysed by arginyl-tRNA synthetase: argS (ACP92_21750).
* L-Asparaginyl-tRNA(Asn) => L-Aspartyl-tRNA(Asn). L-Asparaginyl-tRNA(Asn) + L-Glutamate + Orthophosphate + ADP <=> L-Aspartyl-tRNA(Asn) + L-Glutamine + ATP + H2O (R04212, EC 6.3.5.6). Catalysed by aspartyl-tRNA(Asn)/glutamyl-tRNA(Gln) amidotransferase subunit A: ACP92_09145, ACP92_23285; aspartyl-tRNA(Asn)/glutamyl-tRNA(Gln) amidotransferase subunit B: gatB (ACP92_23280); aspartyl-tRNA(Asn)/glutamyl-tRNA(Gln) amidotransferase subunit C: ACP92_23290.
* L-Cysteine => L-Cysteinyl-tRNA(Cys). ATP + L-Cysteine + tRNA(Cys) <=> AMP + Diphosphate + L-Cysteinyl-tRNA(Cys) (R03650, EC 6.1.1.16). Catalysed by cysteinyl-tRNA synthetase: ACP92_09315.
* L-Glutamine => Glutaminyl-tRNA. ATP + L-Glutamine + tRNA(Gln) <=> AMP + Diphosphate + Glutaminyl-tRNA (R03652, EC 6.1.1.18). Catalysed by glutaminyl-tRNA synthetase: ACP92_18045.
* Glutaminyl-tRNA => L-Glutamyl-tRNA(Gln). Glutaminyl-tRNA + L-Glutamate + Orthophosphate + ADP <=> L-Glutamyl-tRNA(Gln) + L-Glutamine + ATP + H2O (R03905, EC 6.3.5.7). Catalysed by aspartyl-tRNA(Asn)/glutamyl-tRNA(Gln) amidotransferase subunit A: ACP92_09145, ACP92_23285; aspartyl-tRNA(Asn)/glutamyl-tRNA(Gln) amidotransferase subunit B: gatB; aspartyl-tRNA(Asn)/glutamyl-tRNA(Gln) amidotransferase subunit C: ACP92_23290.
* Glycine => Glycyl-tRNA(Gly). ATP + Glycine + tRNA(Gly) <=> AMP + Diphosphate + Glycyl-tRNA(Gly) (R03654, EC 6.1.1.14). Catalysed by glycyl-tRNA synthetase alpha chain: ACP92_03585; glycyl-tRNA synthetase beta chain: ACP92_03580.
* L-Histidine => L-Histidyl-tRNA(His). ATP + L-Histidine + tRNA(His) <=> AMP + Diphosphate + L-Histidyl-tRNA(His) (R03655, EC 6.1.1.21). Catalysed by histidyl-tRNA synthetase: ACP92_14790.
* L-Isoleucine => L-Isoleucyl-tRNA(Ile). ATP + L-Isoleucine + tRNA(Ile) <=> AMP + Diphosphate + L-Isoleucyl-tRNA(Ile) (R03656, EC 6.1.1.5). Catalysed by isoleucyl-tRNA synthetase: ACP92_07045.
* L-Leucine => L-Leucyl-tRNA. ATP + L-Leucine + tRNA(Leu) <=> AMP + Diphosphate + L-Leucyl-tRNA (R03657, EC 6.1.1.4). Catalysed by leucyl-tRNA synthetase: leuS (ACP92_02980).
* L-Lysine => L-Lysyl-tRNA. ATP + L-Lysine + tRNA(Lys) <=> AMP + Diphosphate + L-Lysyl-tRNA (R03658, EC 6.1.1.6). Catalysed by lysyl-tRNA synthetase, class II: ACP92_13980.
* L-Methionine => L-Methionyl-tRNA. ATP + L-Methionine + tRNA(Met) <=> AMP + Diphosphate + L-Methionyl-tRNA (R03659, EC 6.1.1.10). Catalysed by methionyl-tRNA synthetase: ACP92_15470.
* L-Methionyl-tRNA + 10-Formyltetrahydrofolate <=> Tetrahydrofolate + N-Formylmethionyl-tRNA (R03940, EC 2.1.2.9). Catalysed by methionyl-tRNA formyltransferase: ACP92_10415, ACP92_21730.
* L-Phenylalanine => L-Phenylalanyl-tRNA(Phe). ATP + L-Phenylalanine + tRNA(Phe) <=> AMP + Diphosphate + L-Phenylalanyl-tRNA(Phe) (R03660, EC 6.1.1.20). Catalysed by phenylalanyl-tRNA synthetase alpha chain: ACP92_09890; phenylalanyl-tRNA synthetase beta chain: ACP92_09895.
* L-Proline => L-Prolyl-tRNA(Pro). ATP + L-Proline + tRNA(Pro) <=> AMP + Diphosphate + L-Prolyl-tRNA(Pro) (R03661, EC 6.1.1.15). Catalysed by prolyl-tRNA synthetase: ACP92_01830.
* L-Serine => L-Seryl-tRNA(Ser). ATP + L-Serine + tRNA(Ser) <=> AMP + Diphosphate + L-Seryl-tRNA(Ser) (R03662, EC 6.1.1.11). Catalysed by seryl-tRNA synthetase: ACP92_09520.
* L-Threonine => L-Threonyl-tRNA(Thr). ATP + L-Threonine + tRNA(Thr) <=> AMP + Diphosphate + L-Threonyl-tRNA(Thr) (R03663, EC 6.1.1.3). Catalysed by threonyl-tRNA synthetase: ACP92_09870.
* L-Tryptophan => L-Tryptophanyl-tRNA(Trp). ATP + L-Tryptophan + tRNA(Trp) <=> AMP + Diphosphate + L-Tryptophanyl-tRNA(Trp) (R03664, EC 6.1.1.2). Catalysed by tryptophanyl-tRNA synthetase: ACP92_07615, ACP92_16400.
* L-Valine => L-Valyl-tRNA(Val). ATP + L-Valine + tRNA(Val) <=> AMP + Diphosphate + L-Valyl-tRNA(Val) (R03665, EC 6.1.1.9). Catalysed by valyl-tRNA synthetase: ACP92_02115.
* L-Aspartate => L-Aspartyl-tRNA(Asp). tRNA(Asp) + L-Aspartate + ATP <=> L-Aspartyl-tRNA(Asp) + Diphosphate + AMP (R05577, EC 6.1.1.12). Catalysed by aspartyl-tRNA synthetase: ACP92_00990.
* L-Glutamate => L-Glutamyl-tRNA(Glu). tRNA(Glu) + L-Glutamate + ATP <=> L-Glutamyl-tRNA(Glu) + Diphosphate + AMP (R05578, EC 6.1.1.17). Catalysed by glutamyl-tRNA synthetase: ACP92_15460.
* L-Serine => L-Seryl-tRNA(Sec). ATP + L-Serine + tRNA(Sec) <=> AMP + Diphosphate + L-Seryl-tRNA(Sec) (R08218, EC 6.1.1.11). Catalysed by seryl-tRNA synthetase: ACP92_09520.
* L-Seryl-tRNA(Sec) => L-Selenocysteinyl-tRNA(Sec). L-Seryl-tRNA(Sec) + Selenophosphoric acid <=> L-Selenocysteinyl-tRNA(Sec) + Orthophosphate (R08219, EC 2.9.1.1). Catalysed by L-seryl-tRNA(Ser) seleniumtransferase: ACP92_08405.

Other genes on the map:
* ACP92_19370: tRNA-Ala [K14218]
* ACP92_23670: tRNA-Ala [K14218]
* ACP92_02390: tRNA-Ala [K14218]
* ACP92_15440: tRNA-Ala [K14218]
* ACP92_15455: tRNA-Ala [K14218]
* ACP92_13850: tRNA-Arg [K14219]
* ACP92_21910: tRNA-Arg [K14219]
* ACP92_19625: tRNA-Arg [K14219]
* ACP92_14545: tRNA-Arg [K14219]
* ACP92_15825: tRNA-Asn [K14220]
* ACP92_15830: tRNA-Asn [K14220]
* ACP92_12885: tRNA-Asp [K14221]
* ACP92_21640: tRNA-Asp [K14221]
* ACP92_09690: tRNA-Cys [K14222]
* ACP92_19545: tRNA-Gln [K14223]
* ACP92_15435: tRNA-Glu [K14224]
* ACP92_15445: tRNA-Glu [K14224]
* ACP92_15450: tRNA-Glu [K14224]
* ACP92_00470: tRNA-Gly [K14225]
* ACP92_09700: tRNA-Gly [K14225]
* ACP92_09705: tRNA-Gly [K14225]
* ACP92_09685: tRNA-Gly [K14225]
* ACP92_09695: tRNA-Gly [K14225]
* ACP92_02475: tRNA-Gly [K14225]
* ACP92_07740: tRNA-His [K14226]
* ACP92_02385: tRNA-Ile [K14227]
* ACP92_19375: tRNA-Ile [K14227]
* ACP92_23675: tRNA-Ile [K14227]
* ACP92_14710: tRNA-Leu [K14228]
* ACP92_07365: tRNA-Leu [K14228]
* ACP92_12930: tRNA-Leu [K14228]
* ACP92_09270: tRNA-Leu [K14228]
* ACP92_09830: tRNA-Leu [K14228]
* ACP92_14705: tRNA-Leu [K14228]
* ACP92_08805: tRNA-Leu [K14228]
* ACP92_08930: tRNA-Lys [K14229]
* ACP92_08935: tRNA-Lys [K14229]
* ACP92_06090: tRNA-Lys [K14229]
* ACP92_16135: tRNA-Met [K14230]
* ACP92_04185: tRNA-Met [K14230]
* ACP92_04375: tRNA-Met [K14230]
* ACP92_20945: tRNA-Phe [K14231]
* ACP92_10065: tRNA-Pro [K14232]
* ACP92_01790: tRNA-Pro [K14232]
* ACP92_14540: tRNA-Pro [K14232]
* ACP92_07765: tRNA-Ser [K14233]
* ACP92_09530: tRNA-Ser [K14233]
* ACP92_10680: tRNA-Ser [K14233]
* ACP92_14065: tRNA-Ser [K14233]
* ACP92_00475: tRNA-Thr [K14234]
* ACP92_20200: tRNA-Thr [K14234]
* ACP92_17345: tRNA-Thr [K14234]
* ACP92_00485: tRNA-Trp [K14235]
* ACP92_00465: tRNA-Tyr [K14236]
* ACP92_09855: tRNA-Val [K14237]
* ACP92_12890: tRNA-Val [K14237]
* ACP92_17080: tRNA-Val [K14237]
* ACP92_09850: tRNA-Val [K14237]
